Cardiolipin Biosynthesis CL(20:4(5Z,8Z,11Z,14Z)/20:3(11Z,14Z,17Z)/20:5(5Z,8Z,11Z,14Z,17Z)/18:1(9Z)) (SMP0248901)

Organism: Homo sapiens
Category: Metabolite Pathway / Metabolic

Description:
Cardiolipin (CL) is an important component of the inner mitochondrial membrane where it constitutes about 20% of the total lipid composition. It is essential for the optimal function of numerous enzymes that are involved in mitochondrial energy metabolism (Wikipedia). Cardiolipin biosynthesis occurs mainly in the mitochondria, but there also exists an alternative synthesis route for CDP-diacylglycerol that takes place in the endoplasmic reticulum. This second route may supplement this pathway. All membrane-localized enzymes are coloured dark green in the image. First, dihydroxyacetone phosphate (or glycerone phosphate) from glycolysis is used by the cytosolic enzyme glycerol-3-phosphate dehydrogenase [NAD(+)] to synthesize sn-glycerol 3-phosphate. Second, the mitochondrial outer membrane enzyme glycerol-3-phosphate acyltransferase esterifies an acyl-group to the sn-1 position of sn-glycerol 3-phosphate to form 1-acyl-sn-glycerol 3-phosphate (lysophosphatidic acid or LPA). Third, the enzyme 1-acyl-sn-glycerol-3-phosphate acyltransferase converts LPA into phosphatidic acid (PA or 1,2-diacyl-sn-glycerol 3-phosphate) by esterifying an acyl-group to the sn-2 position of the glycerol backbone. PA is then transferred to the inner mitochondrial membrane to continue cardiolipin synthesis. Fourth, magnesium-dependent phosphatidate cytidylyltransferase catalyzes the conversion of PA into CDP-diacylglycerol. Fifth, CDP-diacylglycerol--glycerol-3-phosphate 3-phosphatidyltransferase synthesizes phosphatidylglycerophosphate (PGP). Sixth, phosphatidylglycerophosphatase and protein-tyrosine phosphatase dephosphorylates PGP to form phosphatidylglycerol (PG). Last, cardiolipin synthase catalyzes the synthesis of cardiolipin by transferring a phosphatidyl group from a second CDP-diacylglycerol to PG. It requires a divalent metal cation cofactor.

Reactions among these elements:
1. Dihydroxyacetone phosphate + NADH => Glycerol 3-phosphate + NAD; catalyst: Glycerol-3-phosphate dehydrogenase [NAD(+)], cytoplasmic (GPD1)
2. Arachidonyl-CoA + Glycerol 3-phosphate => Coenzyme A + LysoPA(20:4(5Z,8Z,11Z,14Z)/0:0); catalyst: Glycerol-3-phosphate acyltransferase (GPAM)

Proteins:
Glycerol-3-phosphate dehydrogenase [NAD(+)], cytoplasmic (GPD1, P21695); 1-Acyl-sn-glycerol-3-phosphate acyltransferase epsilon (AGPAT5, Q9NUQ2); Phosphatidate cytidylyltransferase 2 (CDS2, O95674); CDP-diacylglycerol--glycerol-3-phosphate 3-phosphatidyltransferase, mitochondrial (PGS1, Q32NB8); Phosphatidylglycerophosphatase and protein-tyrosine phosphatase 1 (PTPMT1, Q8WUK0); Cardiolipin synthase (CRLS1, Q9UJA2); Glycerol-3-phosphate acyltransferase

Genes in the diagram:
GPAM

Metabolites:
Arachidonyl-CoA; Coenzyme A; Cytidine monophosphate; Cytidine triphosphate; Dihydroxyacetone phosphate; Eicosatrienoyl-CoA; Glycerol 3-phosphate; Hydrogen Ion; LysoPA(20:4(5Z,8Z,11Z,14Z)/0:0); NAD; NADH; PG(16:0/16:0); Phosphate; Pyrophosphate; Water

References:
PMID 16678169, PMID 21173190, PMID 22409430, PMID 16460752, PMID 24549054, PMID 7772607, PMID 14702039, PMID 17974005